1282.4634 (emmamglass/PATHGENN): Alanine, aspartate and glutamate metabolism
Organism: Staphylococcus epidermidis
18 reactions and 20 genes.
The model file names no subsystems; reactions are grouped by the subsystem or pathway that their identifiers have in BiGG, VMH, KEGG or MetaCyc, so a group may be only a fragment of its pathway.
Identifiers like ser:SERP1488 are KEGG genes, often of other species, which seem to stand in for this genome's matching genes.

1. 2-Oxosuccinamate amidohydrolase (rxn24177_c), EC 3.5.1.-, 3.5.1.3
   2-Oxosuccinamate + H2O <=> NH3 + Oxaloacetate  (cytosol)
   Genes: ser:SERP1488

2. 2-oxoglutarate-glutamate aminotransferase (rxn30355_c), EC 2.6.1.1
   2-Oxoglutarate + L-Aspartate <=> L-Glutamate + Oxaloacetate  (cytosol)
   Genes: got:AXE85_04365

3. (S)-1-Pyrroline-5-Carboxylate:Nadp+ Oxidoreductase (rxn33563_c), EC 1.5.1.12
   1-Pyrroline-5-carboxylate + 2 H2O + NADP <=> NADPH + L-Glutamate + H+  (cytosol)
   Genes: ser:SERP2128 or let:O77CONTIG1_03057

4. 1-Pyrroline-5-Carboxylate Dehydrogenase (rxn32901_c), EC 1.5.1.12
   2 H2O + NAD + 1-Pyrroline-5-carboxylate <=> NADH + L-Glutamate + H+  (cytosol)
   Genes: ser:SERP2128 or let:O77CONTIG1_03057

5. Glucosamine--Fructose-6-Phosphate Aminotransferase (Isomerizing) (rxn32371_c), EC 2.6.1.16
   L-Glutamine + D-fructose-6-phosphate <=> D-Glucosamine phosphate + L-Glutamate  (cytosol)
   Genes: ser:SERP1760

6. Glutamate-Ammonia Ligase (rxn19836_c), EC 6.3.1.2
   ATP + NH3 + L-Glutamate => ADP + Phosphate + L-Glutamine + H+  (cytosol)
   Genes: ser:SERP0876

7. GLUN (rxn30680_c), EC 3.5.1.2, 3.5.1.38, 6.3.5.4
   H2O + L-Glutamine => NH3 + L-Glutamate  (cytosol)
   Genes: sepp:SEB_00858 or sep:SE0878 or haxi:HAALTHF_04080n

8. Gaba Transaminase (rxn27867_c), EC 2.6.1.19
   2-Oxoglutarate + GABA <=> 4-Oxobutanoate + L-Glutamate  (cytosol)
   Genes: sep:SE2148

9. GOGAT (rxn27889_c), EC 1.4.1.13
   NADP + 2 L-Glutamate <=> NADPH + 2-Oxoglutarate + L-Glutamine + H+  (cytosol)
   Genes: ser:SERP0109 or seps:DP17_1526

10. 2-Oxoglutaramate amidohydrolase (rxn31885_c), EC 3.5.1.-, 3.5.1.111, 3.5.1.3
   2-Oxoglutaramate + H2O <=> NH3 + 2-Oxoglutarate  (cytosol)
   Genes: ser:SERP1488

11. Glutamate Dehydrogenase 2 (rxn27887_c), EC 1.4.1.3, 1.4.1.4
   H2O + NADP + L-Glutamate <=> NADPH + NH3 + 2-Oxoglutarate + H+  (cytosol)
   Genes: ser:SERP0109 or seps:DP17_1526

12. L-Glutamate:NAD+ oxidoreductase (deaminating) (rxn19827_c), EC 1.4.1.2, 1.4.1.3, 1.4.1.4
   H2O + NAD + L-Glutamate <=> NADH + NH3 + 2-Oxoglutarate + H+  (cytosol)
   Genes: ser:SERP0546

13. L-aspartate:L-glutamine amido-ligase (AMP-forming) (rxn00416_c), EC 6.3.5.4
   H2O + ATP + L-Aspartate + L-Glutamine => PPi + AMP + L-Glutamate + 2 H+ + L-Asparagine  (cytosol)

14. ASNN (rxn30618_c), EC 3.5.1.1, 3.5.1.38
   L-Asparagine + H2O => L-Aspartate + NH3  (cytosol)
   Genes: slau:SLA_1544 or ser:SERP1046 or lec:LGMK_02530

15. ARGSS (rxn27717_c), EC 6.3.4.5
   ATP + L-Aspartate + Citrulline => L-Argininosuccinate + PPi + AMP + 2 H+  (cytosol)
   Genes: ser:SERP0549

16. 2-(Nomega-L-arginino)succinate arginine-lyase (fumarate-forming) (rxn27716_c), EC 4.3.2.1
   L-Argininosuccinate <=> L-Arginine + Fumarate  (cytosol)
   Genes: seps:DP17_1950

17. Alanine--Glyoxylate Aminotransferase (rxn32557_c), EC 2.6.1.44
   L-Alanine + Glyoxalate <=> Pyruvate + Glycine  (cytosol)
   Genes: fil:BN1229_v1_2115

18. L-Alanine:NAD+ oxidoreductase (deaminating) (rxn00278_c), EC 1.4.1.1
   H2O + NAD + L-Alanine <=> NADH + NH3 + Pyruvate + H+  (cytosol)
   Genes: ser:SERP1272

Genes: ser:SERP1488, sepp:SEB_00858, sep:SE0878, haxi:HAALTHF_04080n, slau:SLA_1544, ser:SERP1046, lec:LGMK_02530, ser:SERP2128, let:O77CONTIG1_03057, ser:SERP1760, fil:BN1229_v1_2115, ser:SERP0549, seps:DP17_1950, ser:SERP1272, ser:SERP0876, sep:SE2148, ser:SERP0109, seps:DP17_1526, got:AXE85_04365, ser:SERP0546